paralleltestYl (jdtibochab/sensitivityAnalysis): Transport, peroxisome
Organism: Yarrowia lipolytica CLIB122
45 reactions and 4 genes.

reaction | equation | compartment | EC | gene rule | PMID
1111: ADP/ATP transporter | H+ [peroxisome] + ATP [cytosol] + ADP [peroxisome] -> H+ [cytosol] + ADP [cytosol] + ATP [peroxisome] | several | - | YALI0E03058g | -
1116: AMP/ATP transporter | H+ [peroxisome] + ATP [cytosol] + AMP [peroxisome] -> H+ [cytosol] + AMP [cytosol] + ATP [peroxisome] | several | - | YALI0E03058g | -
1236: octadecanoate (n-C18:0) transport | Octadecanoate (n-C18:0) [cytosol] <-> Octadecanoate (n-C18:0) [peroxisome] | several | - | - | -
1610: 4-hydroxy-2-oxoglutarate transport | 4 Hydroxy 2 oxoglutarate [cytosol] <-> 4 Hydroxy 2 oxoglutarate [peroxisome] | several | - | - | -
1638: acetylcarnitine transport | O Acetylcarnitine [peroxisome] -> O Acetylcarnitine [cytosol] | several | - | - | -
1647: AKG transporter, peroxisome | 2-Oxoglutarate [cytosol] <-> 2-Oxoglutarate [peroxisome] | several | - | - | -
1659: aspartate-glutamate transporter | L-Aspartate [cytosol] + L-Glutamate [peroxisome] <-> L-Glutamate [cytosol] + L-Aspartate [peroxisome] | several | - | - | -
1673: carnitine transport | L-Carnitine [cytosol] -> L-Carnitine [peroxisome] | several | - | - | -
1674: carnitine-acetylcarnitine carrier | L-Carnitine [cytosol] + O Acetylcarnitine [peroxisome] -> O Acetylcarnitine [cytosol] + L-Carnitine [peroxisome] | several | - | - | -
1695: CO2 transport | CO2 [cytosol] <-> CO2 [peroxisome] | several | - | - | -
1700: coenzyme A transport | Coenzyme A [peroxisome] <-> Coenzyme A [cytosol] | several | - | - | -
1747: diphosphate transport | Diphosphate [cytosol] <-> Diphosphate [peroxisome] | several | - | - | -
1770: decanoate (n-C10:0) transport, cytoplasm-peroxisome | Decanoate (n-C10:0) [cytosol] <-> Decanoate (n-C10:0) [peroxisome] | several | - | YALI0C04092g | -
1771: laurate (n-C12:0) transport, cytoplasm-peroxisome | Dodecanoate (n-C12:0) [cytosol] <-> Dodecanoate (n-C12:0) [peroxisome] | several | - | YALI0C04092g | -
1772: myristate (n-C14:0) transport, cytoplasm-peroxisome | Tetradecanoate (n-C14:0) [cytosol] <-> Tetradecanoate (n-C14:0) [peroxisome] | several | - | YALI0C04092g | -
1774: palmitate (n-C16:0) transport, cytoplasm-peroxisome | Hexadecanoate (n-C16:0) [cytosol] <-> Hexadecanoate (n-C16:0) [peroxisome] | several | - | YALI0C04092g | -
1775: palmitoleate (n-C16:1) transport, cytoplasm-peroxisome | Hexadecenoate (n-C16:1) [cytosol] <-> Hexadecenoate (n-C16:1) [peroxisome] | several | - | YALI0C04092g | -
1776: octanoate (n-C8:0) transport, cytoplasm-peroxisome | Octanoate (n-C8:0) [cytosol] <-> Octanoate (n-C8:0) [peroxisome] | several | - | YALI0C04092g | -
1817: glyoxylate transport | Glyoxylate [cytosol] <-> Glyoxylate [peroxisome] | several | - | - | -
1830: H+ diffusion | H+ [cytosol] <-> H+ [peroxisome] | several | - | - | -
1885: L-erythro-4-hydroxyglutamate transport | L erythro 4 Hydroxyglutamate [cytosol] <-> L erythro 4 Hydroxyglutamate [peroxisome] | several | - | - | -
1971: NMN transport | NMN [cytosol] <-> NMN [peroxisome] | several | - | - | -
1980: O2 transport | O2 [cytosol] <-> O2 [peroxisome] | several | - | - | -
1991: oxidized thioredoxin transport | Oxidized thioredoxin [cytosol] <-> Oxidized thioredoxin [peroxisome] | several | - | - | -
2037: reduced thioredoxin transport | Reduced thioredoxin [cytosol] <-> Reduced thioredoxin [peroxisome] | several | - | - | -
2087: tyrosine transport | L-Tyrosine [cytosol] <-> L-Tyrosine [peroxisome] | several | - | - | -
2098: water diffusion | H2O [cytosol] <-> H2O [peroxisome] | several | - | - | -
2219: fatty acyl-CoA transport via ABC system (C12:0) | H2O [cytosol] + ATP [cytosol] + Dodecanoyl-CoA (n-C12:0CoA) [cytosol] -> H+ [cytosol] + Phosphate [cytosol] + ADP [cytosol] + Dodecanoyl-CoA (n-C12:0CoA) [peroxisome] | several | - | YALI0D04246g and YALI0A06655g | -
2220: fatty acyl-CoA transport via ABC system (C14:0) | H2O [cytosol] + ATP [cytosol] + Tetradecanoyl-CoA (n-C14:0CoA) [cytosol] -> H+ [cytosol] + Phosphate [cytosol] + ADP [cytosol] + Tetradecanoyl-CoA (n-C14:0CoA) [peroxisome] | several | - | YALI0D04246g and YALI0A06655g | -
2221: fatty acyl-CoA transport via ABC system (C16:0) | H2O [cytosol] + ATP [cytosol] + Palmitoyl-CoA (n-C16:0CoA) [cytosol] -> H+ [cytosol] + Phosphate [cytosol] + ADP [cytosol] + Palmitoyl-CoA (n-C16:0CoA) [peroxisome] | several | - | YALI0D04246g and YALI0A06655g | -
2222: fatty acyl-CoA transport via ABC system (C16:1) | H2O [cytosol] + ATP [cytosol] + palmitoleoyl-CoA [cytosol] -> H+ [cytosol] + Phosphate [cytosol] + ADP [cytosol] + palmitoleoyl-CoA [peroxisome] | several | - | YALI0D04246g and YALI0A06655g | -
2223: fatty acyl-CoA transport via ABC system (C18:0) | H2O [cytosol] + ATP [cytosol] + Stearoyl-CoA (n-C18:0CoA) [cytosol] -> H+ [cytosol] + Phosphate [cytosol] + ADP [cytosol] + Stearoyl-CoA (n-C18:0CoA) [peroxisome] | several | - | YALI0D04246g and YALI0A06655g | -
2224: fatty acyl-CoA transport via ABC system (C18:1) | H2O [cytosol] + ATP [cytosol] + (9Z)-octadecenoyl-coa [cytosol] -> H+ [cytosol] + Phosphate [cytosol] + ADP [cytosol] + (9Z)-octadecenoyl-coa [peroxisome] | several | - | YALI0D04246g and YALI0A06655g | -
2225: fatty acyl-CoA transport via ABC system (C20:0) | H2O [cytosol] + ATP [cytosol] + Arachidoyl-CoA [cytosol] -> H+ [cytosol] + Phosphate [cytosol] + ADP [cytosol] + Arachidoyl-CoA [peroxisome] | several | - | YALI0D04246g and YALI0A06655g | -
2226: fatty acyl-CoA transport via ABC system (C22:0) | H2O [cytosol] + ATP [cytosol] + docosanoyl-CoA [cytosol] -> H+ [cytosol] + Phosphate [cytosol] + ADP [cytosol] + docosanoyl-CoA [peroxisome] | several | - | YALI0D04246g and YALI0A06655g | -
2227: fatty acyl-CoA transport via ABC system (C24:0) | H2O [cytosol] + ATP [cytosol] + Lgnccoa c [cytosol] -> H+ [cytosol] + Phosphate [cytosol] + ADP [cytosol] + Lgnccoa c [peroxisome] | several | - | YALI0D04246g and YALI0A06655g | -
2228: fatty acyl-CoA transport via ABC system (C26:0) | H2O [cytosol] + ATP [cytosol] + Hexacosanoyl CoA n C260CoA [cytosol] -> H+ [cytosol] + Phosphate [cytosol] + ADP [cytosol] + Hexacosanoyl CoA n C260CoA [peroxisome] | several | - | YALI0D04246g and YALI0A06655g | -
2229: butyrate (n-C4:0) transport, cytoplasm-peroxisome | Butyrate (n-C4:0) [cytosol] <-> Butyrate (n-C4:0) [peroxisome] | several | - | YALI0C04092g | -
2230: hexanoate (n-C6:0) transport, cytoplasm-peroxisome | Hexanoate (n-C6:0) [cytosol] <-> Hexanoate (n-C6:0) [peroxisome] | several | - | YALI0C04092g | -
2231: octadecenoate (n-C18:1) transport, cytoplasm-peroxisome | Octadecenoate (n-C18:1) [cytosol] <-> Octadecenoate (n-C18:1) [peroxisome] | several | - | YALI0C04092g | -
yli0014: fatty acyl-CoA transport via ABC system (C18:2) | H2O [cytosol] + ATP [cytosol] + Lnlccoa c [cytosol] -> H+ [cytosol] + Phosphate [cytosol] + ADP [cytosol] + Lnlccoa c [peroxisome] | several | - | YALI0D04246g and YALI0A06655g | -
yli0017: octadecenoate (n-C18:1) transport, cytoplasm-peroxisome | Octadecadienoate n C182 [cytosol] <-> Octadecadienoate n C182 [peroxisome] | several | - | YALI0C04092g | -
1688: citrate/isocitrate antiport | Citrate [cytosol] + Isocitrate [peroxisome] <-> Citrate [peroxisome] + Isocitrate [cytosol] | several | - | - | -
1689: citrate/malate antiport | Citrate [peroxisome] + L-Malate [cytosol] <-> Citrate [cytosol] + L-Malate [peroxisome] | several | - | - | -
1930: malate/oxaloacetate shuttle | Oxaloacetate [cytosol] + L-Malate [peroxisome] <-> Oxaloacetate [peroxisome] + L-Malate [cytosol] | several | - | - | -

Genes: YALI0E03058g, YALI0C04092g, YALI0D04246g, YALI0A06655g